Tyrosine, Tryptophan, and Phenylalanine Metabolism in Alistipes timonensis JC136 DSM 25383
Subsystem of EMBL GEMs Alistipes timonensis JC136 DSM 25383, a genome-scale metabolic model of Alistipes timonensis JC136 DSM 25383. It holds 24 reactions and 23 genes.
The model file names no subsystems; reactions are grouped by the subsystem or pathway that their identifiers have in BiGG, VMH, KEGG or MetaCyc, so a group may be only a fragment of its pathway.

reaction | equation | compartment | EC | gene rule | PMID
DDPA: 3-deoxy-D-arabino-heptulosonate 7-phosphate synthetase | D-Erythrose 4-phosphate + H2O + Phosphoenolpyruvate → 2-Dehydro-3-deoxy-D-arabino-heptonate 7-phosphate + Phosphate | cytosol | 2.5.1.54 | BLU78_RS10680 | -
DHQS: 3-dehydroquinate synthase | 2-Dehydro-3-deoxy-D-arabino-heptonate 7-phosphate → 3-Dehydroquinate + Phosphate | cytosol | 4.2.3.4 | aroB | -
DHQTi: 3-dehydroquinate dehydratase, irreversible | 3-Dehydroquinate → 3-Dehydroshikimate + H2O | cytosol | 4.2.1.10 | aroQ | -
SHK3Dr: Shikimate dehydrogenase | 3-Dehydroshikimate + H+ + NADPH ⇌ NADP+ + Shikimate | cytosol | 1.1.1.282 | BLU78_RS01775 | -
SHKK: Shikimate kinase | ATP + Shikimate → ADP + H+ + Shikimate 5-phosphate | cytosol | 2.7.1.71 | WP_010260539.1 | -
PSCVT: 3-phosphoshikimate 1-carboxyvinyltransferase | Phosphoenolpyruvate + Shikimate 5-phosphate ⇌ 5-O-(1-Carboxyvinyl)-3-phosphoshikimate + Phosphate | cytosol | 2.5.1.19 | aroA | -
CHORS: Chorismate synthase | 5-O-(1-Carboxyvinyl)-3-phosphoshikimate → Chorismate + Phosphate | cytosol | 4.2.3.5 | BLU78_RS11850 | -
ANS: Anthranilate synthase | Chorismate + L-Glutamine → Anthranilate + L-Glutamate + H+ + Pyruvate | cytosol | 4.1.3.27 | trpD or BLU78_RS10355 or (BLU78_RS10350 and BLU78_RS10355) | -
ANPRT: Anthranilate phosphoribosyltransferase | Anthranilate + 5-Phospho-alpha-D-ribose 1-diphosphate → Diphosphate + N-(5-Phospho-D-ribosyl)anthranilate | cytosol | 2.4.2.18 | trpD or BLU78_RS10355 | -
PRAIi: Phosphoribosylanthranilate isomerase (irreversible) | N-(5-Phospho-D-ribosyl)anthranilate → 1-(2-Carboxyphenylamino)-1-deoxy-D-ribulose 5-phosphate | cytosol | 5.3.1.24 | BLU78_RS10335 | -
IGPS: Indole-3-glycerol-phosphate synthase | 1-(2-Carboxyphenylamino)-1-deoxy-D-ribulose 5-phosphate + H+ → C'-(3-Indolyl)-glycerol 3-phosphate + CO2 + H2O | cytosol | 4.1.1.48 | trpC | -
TRPS1: Tryptophan synthase (indoleglycerol phosphate) | C'-(3-Indolyl)-glycerol 3-phosphate + L-Serine → Glyceraldehyde 3-phosphate + H2O + L-Tryptophan | cytosol | 4.2.1.20 | trpA or (BLU78_RS01625 and trpA) | -
TRPAS2: Tryptophanase (L-tryptophan) | H2O + L-Tryptophan ⇌ Indole + Ammonium + Pyruvate | cytosol | 4.1.99.1 | BLU78_RS11070 | -
TRPS2: Tryptophan synthase (indole) | Indole + L-Serine → H2O + L-Tryptophan | cytosol | 4.2.1.20 | BLU78_RS01625 or trpB | -
TRPS3: Tryptophan synthase (indoleglycerol phosphate) | C'-(3-Indolyl)-glycerol 3-phosphate → Glyceraldehyde 3-phosphate + Indole | cytosol | 4.2.1.20 | trpA | -
PHETA1: Phenylalanine transaminase | 2-Oxoglutarate + L-Phenylalanine ⇌ L-Glutamate + Phenylpyruvate | cytosol | 2.6.1.9 | BLU78_RS01965 | -
TYRTA: Tyrosine transaminase | 2-Oxoglutarate + L-Tyrosine ⇌ 3-(4-Hydroxyphenyl)pyruvate + L-Glutamate | cytosol | 2.6.1.1, 2.6.1.5, 2.6.1.57 | BLU78_RS01965 | -
IOR3b: Indolepyruvate ferredoxin oxidoreductase (hydroxyphenylpyvurate) | 3-(4-Hydroxyphenyl)pyruvate + CoA + Ferredoxin (oxidized form 4:2) ⇌ CO2 + H+ + 4 Hydroxyphenylacetyl CoA C29H42N7O18P3S + Ferredoxin (reduced form 4:2) | cytosol | - | BLU78_RS01030 and BLU78_RS01035 and BLU78_RS01040 and BLU78_RS01045 | -
IOR2b: Indolepyruvate ferredoxin oxidoreductase (phenylpyvurate) | CoA + Phenylpyruvate + Ferredoxin (oxidized form 4:2) ⇌ CO2 + H+ + Phenylacetyl-CoA + Ferredoxin (reduced form 4:2) | cytosol | - | BLU78_RS01030 and BLU78_RS01035 and BLU78_RS01040 and BLU78_RS01045 | -
IORb: Indolepyruvate ferredoxin oxidoreductase | CoA + Indolepyruvate + Ferredoxin (oxidized form 4:2) ⇌ CO2 + H+ + Ferredoxin (reduced form 4:2) + S-2-(indol-3-yl)acetyl-CoA | cytosol | - | BLU78_RS01030 and BLU78_RS01035 and BLU78_RS01040 and BLU78_RS01045 | -
CHORM: Chorismate mutase | Chorismate → Prephenate | cytosol | 5.4.99.5 | BLU78_RS10675 or BLU78_RS10680 | -
PPND: Prephenate dehydrogenase | NAD+ + Prephenate → 3-(4-Hydroxyphenyl)pyruvate + CO2 + NADH | cytosol | 1.3.1.12 | BLU78_RS11715 | -
PPNDH: Prephenate dehydratase | H+ + Prephenate → CO2 + H2O + Phenylpyruvate | cytosol | 4.2.1.91 | BLU78_RS10675 | -
INDPYRD: Indole 3 pyruvate decarboxylase | H+ + Indolepyruvate ⇌ CO2 + Indole 3 acetaldehyde | cytosol | 4.1.1.74 | - | -